UMP biosynthesis III in an organism or community that the file does not name
Subsystem of CG (cumbof/muODE), a genome-scale metabolic model of an organism or community that the file does not name. It holds 8 reactions and 9 genes.

1. hydrogen-carbonate:L-glutamine amido-ligase (ADP-forming, carbamate-phosphorylating), EC 6.3.5.5
   H2O + 2 ATP + L-Glutamine + H2CO3 -> Phosphate + 2 H+ + 2 ADP + L-Glutamate + Carbamoylphosphate  (cytosol)
   Genes: CP102272_1_4294 and CP102272_1_4295
   KEGG R00575; MetaNetX MNXR96485

2. Carbamoyl-phosphate:L-aspartate carbamoyltransferase, EC 2.1.3.2
   Carbamoylphosphate + L-Aspartate <-> Phosphate + H+ + N-Carbamoyl-L-aspartate  (cytosol)
   Genes: CP102272_1_3245
   KEGG R01397; MetaNetX MNXR96080

3. (S)-Dihydroorotate amidohydrolase, EC 3.5.2.3
   H2O + S-Dihydroorotate <-> H+ + N-Carbamoyl-L-aspartate  (cytosol)
   Genes: CP102272_1_5154 or CP102272_1_5217
   KEGG R01993; MetaNetX MNXR97428

4. (S)-dihydroorotate:NAD+ oxidoreductase, EC 1.3.1.14
   NAD + S-Dihydroorotate -> H+ + NADH + Orotate  (cytosol)
   Genes: CP102272_1_1986 or CP102272_1_1987
   KEGG R01869; MetaNetX MNXR97424

5. Orotidine-5'-phosphate:diphosphate phospho-alpha-D-ribosyl-transferase, EC 2.4.2.10
   PRPP + Orotate -> PPi + H+ + Orotidylic acid  (cytosol)
   Genes: CP102272_1_1988
   KEGG R01870; MetaNetX MNXR102231

6. orotidine-5'-phosphate carboxy-lyase (UMP-forming), EC 4.1.1.23
   H+ + Orotidylic acid -> CO2 + UMP  (cytosol)
   Genes: CP102272_1_1985
   KEGG R00965; MetaNetX MNXR102190

7. rxn07456, EC 6.3.5.5
   NH3 + 2 ATP + H2CO3 -> Phosphate + 2 H+ + 2 ADP + Carbamoylphosphate  (cytosol)
   Genes: CP102272_1_4294 and CP102272_1_4295
   KEGG R07641; MetaNetX MNXR96486

8. 5-fluorouridine monophosphate:diphosphate phospho-alpha-D-ribosyl-transferase, EC 2.4.2.10
   PRPP + 5-FU -> PPi + 5-Fluorouridine monophosphate  (cytosol)
   Genes: CP102272_1_1988
   KEGG R08231; MetaNetX MNXR95071

Genes: CP102272_1_4294, CP102272_1_4295, CP102272_1_1985, CP102272_1_3245, CP102272_1_1986, CP102272_1_1987, CP102272_1_1988, CP102272_1_5154, CP102272_1_5217